Citrate cycle (TCA cycle) in Prevotella amnii DSM 23384 = JCM 14753
Subsystem of 1122979.3 (emmamglass/bacterialvaginosis_interactions), a genome-scale metabolic model of Prevotella amnii DSM 23384 = JCM 14753. It holds 6 reactions and 8 genes.
The model file names no subsystems; reactions are grouped by the subsystem or pathway that their identifiers have in BiGG, VMH, KEGG or MetaCyc, so a group may be only a fragment of its pathway.
The model names genes by KEGG entries, such as pdn:HMPREF9137_1091. These are probably homologs, not this organism's own genes.

1. Succinate Thiokinase (rxn28991_c), EC 6.2.1.5
   ATP + CoA + Succinate <=> Succinyl-CoA + ADP + Phosphate  (cytosol)
   Genes: pdn:HMPREF9137_1091 or pdn:HMPREF9137_1090

2. Complex_II (rxn30643_c), EC 1.3.5.1
   Q + Succinate <=> QH2 + Fumarate  (cytosol)
   Genes: pdt:Prede_1463 or pje:CRM71_00055 or pro:HMPREF0669_00939

3. Fumarate Hydratase (rxn33856_c), EC 4.2.1.2
   L-Malate <=> H2O + Fumarate  (cytosol)
   Genes: pje:CRM71_15355

4. Pyruvic Carboxylase (rxn28116_c), EC 6.4.1.1
   ATP + Pyruvate + H2CO3 => ADP + Phosphate + Oxaloacetate + H+  (cytosol)
   Genes: pit:PIN17_A1140

5. Malate Dehydrogenase (Nad) (rxn34245_c), EC 1.1.1.299, 1.1.1.37
   NAD + L-Malate <=> NADH + Oxaloacetate + H+  (cytosol)
   Genes: poc:NCTC13071_00263

6. Acetyl-Coa:Oxaloacetate C-Acetyltransferase [(Pro-S)-Carboxymethyl-Forming, Adp-Phosphorylating] (rxn00257_c), EC 2.3.3.8
   ATP + CoA + Citrate <=> ADP + Phosphate + Acetyl-CoA + Oxaloacetate  (cytosol)